A KEGG organism pathway
Organism: Svornostia abyssi (Prokaryotes > Bacteria > Actinomycetota > Svornostia)
Derived from the reference map by orthology, which does not show that the pathway is active here.

[Reaction sequence 1 (genes listed for only part of it)]
1) Palmitoyl-CoA => trans-Hexadec-2-enoyl-CoA. Palmitoyl-CoA + FAD <=> trans-Hexadec-2-enoyl-CoA + FADH2 (R01279, EC 1.3.8.7, 1.3.8.8). Catalysed by acyl-CoA dehydrogenase: LRS13_01720, LRS13_01755, LRS13_14670, LRS13_22620, LRS13_23395, LRS13_24520; long-chain-acyl-CoA dehydrogenase: LRS13_04890, LRS13_08695.
2) trans-Hexadec-2-enoyl-CoA <=> (S)-3-Hydroxyhexadecanoyl-CoA. (S)-3-Hydroxyhexadecanoyl-CoA <=> trans-Hexadec-2-enoyl-CoA + H2O (R04738, EC 4.2.1.17). Catalysed by enoyl-CoA hydratase: LRS13_24330; 3-hydroxyacyl-CoA dehydrogenase / enoyl-CoA hydratase / 3-hydroxybutyryl-CoA epimerase: LRS13_00380, LRS13_03310.
3) (S)-3-Hydroxyhexadecanoyl-CoA <=> 3-Oxopalmitoyl-CoA. (S)-3-Hydroxyhexadecanoyl-CoA + NAD+ <=> 3-Oxopalmitoyl-CoA + NADH + H+ (R04737, EC 1.1.1.35). Catalysed by 3-hydroxyacyl-CoA dehydrogenase / enoyl-CoA hydratase / 3-hydroxybutyryl-CoA epimerase: LRS13_00380, LRS13_03310.
4) 3-Oxopalmitoyl-CoA <=> Tetradecanoyl-CoA + Acetyl-CoA. Tetradecanoyl-CoA + Acetyl-CoA <=> CoA + 3-Oxopalmitoyl-CoA (R03991, EC 2.3.1.16). Catalysed by acetyl-CoA acyltransferase: LRS13_06410.
5) Tetradecanoyl-CoA => trans-Tetradec-2-enoyl-CoA. Tetradecanoyl-CoA + FAD <=> trans-Tetradec-2-enoyl-CoA + FADH2 (R03990, EC 1.3.8.7, 1.3.8.8). Catalysed by acyl-CoA dehydrogenase: LRS13_01720, LRS13_01755, LRS13_14670, LRS13_22620, LRS13_23395, LRS13_24520; long-chain-acyl-CoA dehydrogenase: LRS13_04890, LRS13_08695.
6) trans-Tetradec-2-enoyl-CoA <=> (S)-3-Hydroxytetradecanoyl-CoA. (S)-3-Hydroxytetradecanoyl-CoA <=> trans-Tetradec-2-enoyl-CoA + H2O (R04740, EC 4.2.1.17). Catalysed by enoyl-CoA hydratase: LRS13_24330; 3-hydroxyacyl-CoA dehydrogenase / enoyl-CoA hydratase / 3-hydroxybutyryl-CoA epimerase: LRS13_00380, LRS13_03310.
7) (S)-3-Hydroxytetradecanoyl-CoA <=> 3-Oxotetradecanoyl-CoA. (S)-3-Hydroxytetradecanoyl-CoA + NAD+ <=> 3-Oxotetradecanoyl-CoA + NADH (R04739, EC 1.1.1.35). Catalysed by 3-hydroxyacyl-CoA dehydrogenase / enoyl-CoA hydratase / 3-hydroxybutyryl-CoA epimerase: LRS13_00380, LRS13_03310.
8) 3-Oxotetradecanoyl-CoA <=> Lauroyl-CoA + Acetyl-CoA. Lauroyl-CoA + Acetyl-CoA <=> CoA + 3-Oxotetradecanoyl-CoA (R03858, EC 2.3.1.16). Catalysed by acetyl-CoA acyltransferase: LRS13_06410.
9) Lauroyl-CoA => 2-trans-Dodecenoyl-CoA. Lauroyl-CoA + FAD <=> 2-trans-Dodecenoyl-CoA + FADH2 (R03857, EC 1.3.8.7, 1.3.8.8). Catalysed by acyl-CoA dehydrogenase: LRS13_01720, LRS13_01755, LRS13_14670, LRS13_22620, LRS13_23395, LRS13_24520; long-chain-acyl-CoA dehydrogenase: LRS13_04890, LRS13_08695.
10) 2-trans-Dodecenoyl-CoA <=> (S)-3-Hydroxydodecanoyl-CoA. (S)-3-Hydroxydodecanoyl-CoA <=> 2-trans-Dodecenoyl-CoA + H2O (R04170, EC 4.2.1.17). Catalysed by enoyl-CoA hydratase: LRS13_24330; 3-hydroxyacyl-CoA dehydrogenase / enoyl-CoA hydratase / 3-hydroxybutyryl-CoA epimerase: LRS13_00380, LRS13_03310.
11) (S)-3-Hydroxydodecanoyl-CoA <=> 3-Oxododecanoyl-CoA. (S)-3-Hydroxydodecanoyl-CoA + NAD+ <=> 3-Oxododecanoyl-CoA + NADH + H+ (R04741, EC 1.1.1.35). Catalysed by 3-hydroxyacyl-CoA dehydrogenase / enoyl-CoA hydratase / 3-hydroxybutyryl-CoA epimerase: LRS13_00380, LRS13_03310.
12) 3-Oxododecanoyl-CoA <=> Decanoyl-CoA + Acetyl-CoA. Decanoyl-CoA + Acetyl-CoA <=> CoA + 3-Oxododecanoyl-CoA (R04742, EC 2.3.1.16). Catalysed by acetyl-CoA acyltransferase: LRS13_06410.
13) Decanoyl-CoA => trans-Dec-2-enoyl-CoA. Decanoyl-CoA + FAD <=> trans-Dec-2-enoyl-CoA + FADH2 (R04754, EC 1.3.8.7, 1.3.8.8). Catalysed by acyl-CoA dehydrogenase: LRS13_01720, LRS13_01755, LRS13_14670, LRS13_22620, LRS13_23395, LRS13_24520; long-chain-acyl-CoA dehydrogenase: LRS13_04890, LRS13_08695.
14) trans-Dec-2-enoyl-CoA <=> (S)-Hydroxydecanoyl-CoA. (S)-Hydroxydecanoyl-CoA <=> trans-Dec-2-enoyl-CoA + H2O (R04744, EC 4.2.1.17). Catalysed by enoyl-CoA hydratase: LRS13_24330; 3-hydroxyacyl-CoA dehydrogenase / enoyl-CoA hydratase / 3-hydroxybutyryl-CoA epimerase: LRS13_00380, LRS13_03310.
15) (S)-Hydroxydecanoyl-CoA <=> 3-Oxodecanoyl-CoA. Reaction R04743. No gene is listed for this step.
16) 3-Oxodecanoyl-CoA <=> Octanoyl-CoA + Acetyl-CoA. Octanoyl-CoA + Acetyl-CoA <=> CoA + 3-Oxodecanoyl-CoA (R03778, EC 2.3.1.16). Catalysed by acetyl-CoA acyltransferase: LRS13_06410.
17) Octanoyl-CoA => trans-Oct-2-enoyl-CoA. Octanoyl-CoA + FAD <=> trans-Oct-2-enoyl-CoA + FADH2 (R03777, EC 1.3.8.7, 1.3.8.8). Catalysed by acyl-CoA dehydrogenase: LRS13_01720, LRS13_01755, LRS13_14670, LRS13_22620, LRS13_23395, LRS13_24520; long-chain-acyl-CoA dehydrogenase: LRS13_04890, LRS13_08695.
18) trans-Oct-2-enoyl-CoA <=> (S)-3-Hydroxyoctanoyl-CoA. (S)-3-Hydroxyoctanoyl-CoA <=> trans-Oct-2-enoyl-CoA + H2O (R04746, EC 4.2.1.17). Catalysed by enoyl-CoA hydratase: LRS13_24330; 3-hydroxyacyl-CoA dehydrogenase / enoyl-CoA hydratase / 3-hydroxybutyryl-CoA epimerase: LRS13_00380, LRS13_03310.
19) (S)-3-Hydroxyoctanoyl-CoA <=> 3-Oxooctanoyl-CoA. (S)-3-Hydroxyoctanoyl-CoA + NAD+ <=> 3-Oxooctanoyl-CoA + NADH + H+ (R04745, EC 1.1.1.35). Catalysed by 3-hydroxyacyl-CoA dehydrogenase / enoyl-CoA hydratase / 3-hydroxybutyryl-CoA epimerase: LRS13_00380, LRS13_03310.
20) 3-Oxooctanoyl-CoA <=> Hexanoyl-CoA + Acetyl-CoA. Hexanoyl-CoA + Acetyl-CoA <=> CoA + 3-Oxooctanoyl-CoA (R04747, EC 2.3.1.16). Catalysed by acetyl-CoA acyltransferase: LRS13_06410.
21) Hexanoyl-CoA => trans-Hex-2-enoyl-CoA. Hexanoyl-CoA + FAD <=> trans-Hex-2-enoyl-CoA + FADH2 (R04751, EC 1.3.8.7, 1.3.8.8). Catalysed by acyl-CoA dehydrogenase: LRS13_01720, LRS13_01755, LRS13_14670, LRS13_22620, LRS13_23395, LRS13_24520; long-chain-acyl-CoA dehydrogenase: LRS13_04890, LRS13_08695.
22) trans-Hex-2-enoyl-CoA <=> (S)-Hydroxyhexanoyl-CoA. (S)-Hydroxyhexanoyl-CoA <=> trans-Hex-2-enoyl-CoA + H2O (R04749, EC 4.2.1.17). Catalysed by enoyl-CoA hydratase: LRS13_24330; 3-hydroxyacyl-CoA dehydrogenase / enoyl-CoA hydratase / 3-hydroxybutyryl-CoA epimerase: LRS13_00380, LRS13_03310.
23) (S)-Hydroxyhexanoyl-CoA <=> 3-Oxohexanoyl-CoA. (S)-Hydroxyhexanoyl-CoA + NAD+ <=> 3-Oxohexanoyl-CoA + NADH + H+ (R04748, EC 1.1.1.35). Catalysed by 3-hydroxyacyl-CoA dehydrogenase / enoyl-CoA hydratase / 3-hydroxybutyryl-CoA epimerase: LRS13_00380, LRS13_03310.
24) 3-Oxohexanoyl-CoA <=> Butanoyl-CoA + Acetyl-CoA. Acetyl-CoA + Butanoyl-CoA <=> CoA + 3-Oxohexanoyl-CoA (R01177, EC 2.3.1.16, 2.3.1.9). Catalysed by acetyl-CoA C-acetyltransferase: LRS13_00385, LRS13_00480, LRS13_03305, LRS13_11250, LRS13_11750, LRS13_17920, LRS13_24490; acetyl-CoA acyltransferase: LRS13_06410.
25) Butanoyl-CoA <=> Crotonoyl-CoA. Butanoyl-CoA + FAD <=> FADH2 + Crotonoyl-CoA (R01175, EC 1.3.8.7). Catalysed by acyl-CoA dehydrogenase: LRS13_01720, LRS13_01755, LRS13_14670, LRS13_22620, LRS13_23395, LRS13_24520.
26) Crotonoyl-CoA <=> (S)-3-Hydroxybutanoyl-CoA. (S)-3-Hydroxybutanoyl-CoA <=> Crotonoyl-CoA + H2O (R03026, EC 4.2.1.17). Catalysed by enoyl-CoA hydratase: LRS13_24330; 3-hydroxyacyl-CoA dehydrogenase / enoyl-CoA hydratase / 3-hydroxybutyryl-CoA epimerase: LRS13_00380, LRS13_03310.
27) (S)-3-Hydroxybutanoyl-CoA <=> Acetoacetyl-CoA. (S)-3-Hydroxybutanoyl-CoA + NAD+ <=> Acetoacetyl-CoA + NADH + H+ (R01975, EC 1.1.1.35). Catalysed by 3-hydroxyacyl-CoA dehydrogenase / enoyl-CoA hydratase / 3-hydroxybutyryl-CoA epimerase: LRS13_00380, LRS13_03310.
28) Acetoacetyl-CoA <=> Acetyl-CoA. 2 Acetyl-CoA <=> CoA + Acetoacetyl-CoA (R00238, EC 2.3.1.16, 2.3.1.9). Catalysed by acetyl-CoA C-acetyltransferase: LRS13_00385, LRS13_00480, LRS13_03305, LRS13_11250, LRS13_11750, LRS13_17920, LRS13_24490; acetyl-CoA acyltransferase: LRS13_06410.

[Reaction sequence 2 (genes listed for only part of it)]
1) Acetyl-CoA => Malonyl-CoA. ATP + Acetyl-CoA + HCO3- <=> ADP + Orthophosphate + Malonyl-CoA (R00742, EC 6.4.1.2). Catalysed by acetyl-CoA carboxylase biotin carboxyl carrier protein: LRS13_23430; acetyl-CoA/propionyl-CoA/long-chain acyl-CoA carboxylase, biotin carboxylase, biotin carboxyl carrier protein: LRS13_01230.
2) Malonyl-CoA => Malonyl-[acyl-carrier protein]. Malonyl-CoA + Acyl-carrier protein <=> CoA + Malonyl-[acyl-carrier protein] (R01626, EC 2.3.1.39). Catalysed by [acyl-carrier-protein] S-malonyltransferase: LRS13_05895, LRS13_06680, LRS13_07390.
3) From the substrate of step 1: Acetyl-CoA => Acetyl-[acyl-carrier protein]. Reaction R01624. No gene is listed for this step.
4) Acetyl-[acyl-carrier protein] + Malonyl-[acyl-carrier protein] => Acetoacetyl-[acp]. Acetyl-[acyl-carrier protein] + Malonyl-[acyl-carrier protein] <=> Acetoacetyl-[acp] + CO2 + Acyl-carrier protein (R04355, EC 2.3.1.179). Catalysed by 3-oxoacyl-[acyl-carrier-protein] synthase II: LRS13_05875, LRS13_06695.
  Alternative to steps 3-4: Acetyl-CoA + Malonyl-[acyl-carrier protein] => Acetoacetyl-[acp]. Acetyl-CoA + Malonyl-[acyl-carrier protein] <=> Acetoacetyl-[acp] + CoA + CO2 (R10707, EC 2.3.1.180). Catalysed by 3-oxoacyl-[acyl-carrier-protein] synthase III: LRS13_05890, LRS13_06685, LRS13_14850.

[Further reactions]
  Acetoacetyl-[acp] => (3R)-3-Hydroxybutanoyl-[acyl-carrier protein]. (3R)-3-Hydroxybutanoyl-[acyl-carrier protein] + NADP+ <=> Acetoacetyl-[acp] + NADPH + H+ (R04533, EC 1.1.1.100). Catalysed by 3-oxoacyl-[acyl-carrier protein] reductase: LRS13_00510, LRS13_05885, LRS13_05940, LRS13_06405, LRS13_07380, LRS13_23400, LRS13_24495.
  Butyryl-[acp] + Malonyl-[acyl-carrier protein] => 3-Oxohexanoyl-[acp]. Butyryl-[acp] + Malonyl-[acyl-carrier protein] <=> 3-Oxohexanoyl-[acp] + CO2 + Acyl-carrier protein (R04952, EC 2.3.1.179). Catalysed by 3-oxoacyl-[acyl-carrier-protein] synthase II: LRS13_05875, LRS13_06695.
  3-Oxohexanoyl-[acp] => (3R)-3-Hydroxyhexanoyl-[acyl-carrier protein]. (3R)-3-Hydroxyhexanoyl-[acyl-carrier protein] + NADP+ <=> 3-Oxohexanoyl-[acp] + NADPH + H+ (R04953, EC 1.1.1.100). Catalysed by 3-oxoacyl-[acyl-carrier protein] reductase: LRS13_00510, LRS13_05885, LRS13_05940, LRS13_06405, LRS13_07380, LRS13_23400, LRS13_24495.
  Hexanoyl-[acp] + Malonyl-[acyl-carrier protein] => 3-Oxooctanoyl-[acp]. Hexanoyl-[acp] + Malonyl-[acyl-carrier protein] <=> 3-Oxooctanoyl-[acp] + CO2 + Acyl-carrier protein (R04957, EC 2.3.1.179). Catalysed by 3-oxoacyl-[acyl-carrier-protein] synthase II: LRS13_05875, LRS13_06695.
  3-Oxooctanoyl-[acp] => (3R)-3-Hydroxyoctanoyl-[acyl-carrier protein]. (3R)-3-Hydroxyoctanoyl-[acyl-carrier protein] + NADP+ <=> 3-Oxooctanoyl-[acp] + NADPH + H+ (R04536, EC 1.1.1.100). Catalysed by 3-oxoacyl-[acyl-carrier protein] reductase: LRS13_00510, LRS13_05885, LRS13_05940, LRS13_06405, LRS13_07380, LRS13_23400, LRS13_24495.
  Octanoyl-[acp] + Malonyl-[acyl-carrier protein] => 3-Oxodecanoyl-[acp]. Octanoyl-[acp] + Malonyl-[acyl-carrier protein] <=> 3-Oxodecanoyl-[acp] + CO2 + Acyl-carrier protein (R04960, EC 2.3.1.179). Catalysed by 3-oxoacyl-[acyl-carrier-protein] synthase II: LRS13_05875, LRS13_06695.
  3-Oxodecanoyl-[acp] => (3R)-3-Hydroxydecanoyl-[acyl-carrier protein]. (3R)-3-Hydroxydecanoyl-[acyl-carrier protein] + NADP+ <=> 3-Oxodecanoyl-[acp] + NADPH (R04534, EC 1.1.1.100). Catalysed by 3-oxoacyl-[acyl-carrier protein] reductase: LRS13_00510, LRS13_05885, LRS13_05940, LRS13_06405, LRS13_07380, LRS13_23400, LRS13_24495.
  Decanoyl-[acp] + Malonyl-[acyl-carrier protein] => 3-Oxododecanoyl-[acp]. Decanoyl-[acp] + Malonyl-[acyl-carrier protein] <=> 3-Oxododecanoyl-[acp] + CO2 + Acyl-carrier protein (R04963, EC 2.3.1.179). Catalysed by 3-oxoacyl-[acyl-carrier-protein] synthase II: LRS13_05875, LRS13_06695.
  3-Oxododecanoyl-[acp] => (3R)-3-Hydroxydodecanoyl-[acyl-carrier protein]. (3R)-3-Hydroxydodecanoyl-[acyl-carrier protein] + NADP+ <=> 3-Oxododecanoyl-[acp] + NADPH + H+ (R04964, EC 1.1.1.100). Catalysed by 3-oxoacyl-[acyl-carrier protein] reductase: LRS13_00510, LRS13_05885, LRS13_05940, LRS13_06405, LRS13_07380, LRS13_23400, LRS13_24495.
  Dodecanoyl-[acyl-carrier protein] + Malonyl-[acyl-carrier protein] => 3-Oxotetradecanoyl-[acp]. Dodecanoyl-[acyl-carrier protein] + Malonyl-[acyl-carrier protein] <=> 3-Oxotetradecanoyl-[acp] + CO2 + Acyl-carrier protein (R04726, EC 2.3.1.179). Catalysed by 3-oxoacyl-[acyl-carrier-protein] synthase II: LRS13_05875, LRS13_06695.
  3-Oxotetradecanoyl-[acp] => (3R)-3-Hydroxytetradecanoyl-[acyl-carrier protein]. (3R)-3-Hydroxytetradecanoyl-[acyl-carrier protein] + NADP+ <=> 3-Oxotetradecanoyl-[acp] + NADPH + H+ (R04566, EC 1.1.1.100). Catalysed by 3-oxoacyl-[acyl-carrier protein] reductase: LRS13_00510, LRS13_05885, LRS13_05940, LRS13_06405, LRS13_07380, LRS13_23400, LRS13_24495.
  Tetradecanoyl-[acp] + Malonyl-[acyl-carrier protein] => 3-Oxohexadecanoyl-[acp]. Tetradecanoyl-[acp] + Malonyl-[acyl-carrier protein] <=> 3-Oxohexadecanoyl-[acp] + CO2 + Acyl-carrier protein (R04968, EC 2.3.1.179). Catalysed by 3-oxoacyl-[acyl-carrier-protein] synthase II: LRS13_05875, LRS13_06695.
  3-Oxohexadecanoyl-[acp] => (3R)-3-Hydroxypalmitoyl-[acyl-carrier protein]. (3R)-3-Hydroxypalmitoyl-[acyl-carrier protein] + NADP+ <=> 3-Oxohexadecanoyl-[acp] + NADPH + H+ (R04543, EC 1.1.1.100). Catalysed by 3-oxoacyl-[acyl-carrier protein] reductase: LRS13_00510, LRS13_05885, LRS13_05940, LRS13_06405, LRS13_07380, LRS13_23400, LRS13_24495.
  Hexadecanoic acid => Palmitoyl-CoA. ATP + Hexadecanoic acid + CoA <=> AMP + Palmitoyl-CoA + Diphosphate (R01280, EC 6.2.1.3). Catalysed by long-chain-fatty-acid---CoA ligase: LRS13_02610, LRS13_12845, LRS13_23780, LRS13_25080.
  Hexadecanoyl-[acp] => 3-Oxostearoyl-[acp]. Hexadecanoyl-[acp] + Malonyl-[acyl-carrier protein] <=> 3-Oxostearoyl-[acp] + Acyl-carrier protein + CO2 (R07762, EC 2.3.1.179). Catalysed by 3-oxoacyl-[acyl-carrier-protein] synthase II: LRS13_05875, LRS13_06695.
  3-Oxostearoyl-[acp] => (3R)-3-Hydroxyoctadecanoyl-[acyl-carrier protein]. 3-Oxostearoyl-[acp] + NADPH + H+ <=> (3R)-3-Hydroxyoctadecanoyl-[acyl-carrier protein] + NADP+ (R07763, EC 1.1.1.100). Catalysed by 3-oxoacyl-[acyl-carrier protein] reductase: LRS13_00510, LRS13_05885, LRS13_05940, LRS13_06405, LRS13_07380, LRS13_23400, LRS13_24495.
  Links Stearoyl-CoA and Oleoyl-CoA. Stearoyl-CoA + 2 Ferrocytochrome b5 + Oxygen + 2 H+ <=> Oleoyl-CoA + 2 Ferricytochrome b5 + 2 H2O (R02222, EC 1.14.19.1). Catalysed by stearoyl-CoA desaturase (Delta-9 desaturase): LRS13_09785, LRS13_09790, LRS13_23260.
  Links Stearoyl-CoA and Oleoyl-CoA. Stearoyl-CoA + NADPH + H+ + Oxygen <=> Oleoyl-CoA + NADP+ + 2 H2O (R12048, EC 1.14.19.-). Catalysed by NADPH-dependent stearoyl-CoA 9-desaturase: LRS13_10845; stearoyl-CoA 9-desaturase NADPH oxidoreductase: LRS13_10850.

The pathway described above: Fatty acid metabolism - Svornostia abyssi
KEGG pathway pbaj01212
Class: Pathway map

[Modules complete in this genome]
  beta-Oxidation, acyl-CoA synthesis (M00086)
  beta-Oxidation (M00087)
